46506.0 (lanl/friendlyNets): Exchange and demand reactions
Organism: Bacteroides stercoris
66 reactions.

Boundary reactions, extracellular space, both ways: H+; Adenosine; Urea; Pb; Deoxyuridine; PPi; Cd2+; Cbl; Inosine; H2O; Cytidine; Cu2+; Glycerol-3-phosphate; Thymidine; L-Arabinose; chromate; K+; Phosphate; Deoxyadenosine; Zn2+; Uridine; D-Glucose; Deoxycytidine; Dulcose; Spermidine; Xylose; Butyro-betaine; Deoxyguanosine; Putrescine; Glucuronate; XAN; Deoxyinosine; D-Galacturonate; Galactose; Fe2+; BET; Na+; Phosphonate; Mn2+; Guanosine; ARSENOBETAINE; Cl-; Hg2+; crotonobetaine; Sulfate; Vitamin B12; L-Rhamnose; L-Lysine; Adenine; Calomide; Mg; fe3; O2; Methanol; CO2.
Boundary reactions, cytosol, leaves the system: S-Adenosyl-4-methylthio-2-oxobutanoate; Biomass; glycogen(n-1).
Boundary reactions, extracellular space, enters the system: Thiamin; GSH; Co2+; Ca2+; Heme; BIOT; 1,2-Diacyl-sn-glycerol dioctadecanoyl; Chitobiose.